Exchange and demand reactions in Prevotella melaninogenica ATCC 25845
Subsystem of Prevotella melaninogenica ATCC 25845 (cgj-tang/MAMBO_MCMC_run), a genome-scale metabolic model of Prevotella melaninogenica ATCC 25845. It holds 103 reactions.

Boundary reactions, extracellular, both ways: meso-2,6-Diaminoheptanedioate; 2-Demethylmenaquinone 8; 2-Oxobutanoate; 4-Aminobenzoate; 4-hydroxybenzoate; acetate; Adenine; Adenosine; Adenosylcobalamin; L-alanine; L-argininium(1+); L-aspartate(1-); calcium(2+); Cob(I)alamin; L-cysteinylglycine; Chloride; Co2+; cytosine; Cu2+; Cytidine; 2-deoxyadenosine; Deoxycytidine; Deoxyguanosine; Fe2+; Fe3+; Folate; Formate; D-Fructose; D-glucose; L-glutamine; Glycine; Glycerol; Guanosine; Oxidized glutathione; Guanine; proton; Water; Hydrogen sulfide; L-histidine; Hypoxanthine; L-isoleucine; Chicory inulin, 30 monosaccharide units (29 fru, 1 glc) on average; potassium; Lactose; L-leucine; L-lysinium(1+); Maltose; D-Mannose; L-methionine; magnesium; Mn2+; Menaquinone 8; Sodium; Nicotinate; octadecanoate (n-C18:0); octadecenoate (n-C18:1); Ornithine; L-phenylalanine; Protoheme; hydrogenphosphate; (R)-Pantothenate; L-proline; Pyridoxamine; Pyridoxal; Pyridoxine; Ubiquinone-8; Raffinose; L-serine; Siroheme; sulfate; Spermidine; starch, structure 1 (1,6-{7[1,4-Glc], 4[1,4-Glc]}); Sucrose; Thiamin; L-threonine; Thymidine; L-tryptophan; tetradecanoate (n-C14:0); L-tyrosine; uracil; Uridine; L-valine; Xanthine; Zinc.
Boundary reactions, extracellular, leaves the system: acetaldehyde; Cob(II)alamin; Cadmium; carbon dioxide; chromate; Deoxyinosine; Deoxyuridine; glycolaldehyde; Hg2+; Inosine; Isobutyrate, 2-Methylpropanoate; (R)-lactate; L-methionyl-L-alanine; Ammonium; O2; propionate; Succinate; thiosulfate(2-).
Boundary reactions, cytosol, leaves the system: Produced biomass.